streptorubin B biosynthesis in an organism or community that the file does not name
Subsystem of ecoli_k12-draft (kshitijtandon/fisabio-gapseq-workshop), a genome-scale metabolic model of an organism or community that the file does not name. It holds 59 reactions and 10 genes.

- H+ + NADH + (2E)-Dodecenoyl-[acp] → NAD + Dodecanoyl-ACP in the cytosol. Dodecanoyl-[acyl-carrier protein]:malonyl-CoA C-acyltransferase(decarboxylating, oxoacyl- and enoyl-reducing) (EC 1.3.1.9), encoded by NP_414579.4 or NP_416216.5 or NP_416319.1 or NP_415804.1. KEGG R04724; MetaNetX MNXR109080.
- H+ + Dodecanoyl-ACP + Malonyl-acyl-carrierprotein- → CO2 + 3-oxotetradecanoyl-acp + ACP in the cytosol. dodecanoyl-[acyl-carrier-protein]:malonyl-[acyl-carrier-protein] C-acyltransferase (decarboxylating) (EC 2.3.1.180), encoded by NP_414579.4 or NP_416216.5 or NP_416319.1 or NP_415609.1 or NP_415613.1 or NP_416826.1. KEGG R04726; MetaNetX MNXR109082.
- NADP + HMA ⇌ H+ + NADPH + 3-oxotetradecanoyl-acp in the cytosol. (3R)-3-Hydroxytetradecanoyl-[acyl-carrier-protein]:NADP+ oxidoreductase (EC 1.1.1.100), encoded by NP_414579.4 or NP_416216.5 or NP_416319.1 or NP_415611.1. KEGG R04566; MetaNetX MNXR94944.
- Acetyl-CoA + ACP ⇌ CoA + Acetyl-ACP in the cytosol. acetyl-CoA:[acyl-carrier-protein] S-acetyltransferase (EC 2.3.1.180), encoded by NP_414579.4 or NP_416216.5 or NP_416319.1 or NP_415609.1. KEGG R01624; MetaNetX MNXR95376.
- H+ + Malonyl-acyl-carrierprotein- + Acetyl-ACP → CO2 + Acetoacetyl-ACP + ACP in the cytosol. Acyl-[acyl-carrier-protein]:malonyl-[acyl-carrier-protein] C-acyltransferase (decarboxylating) (EC 2.3.1.180), encoded by NP_414579.4 or NP_416216.5 or NP_416319.1 or NP_415609.1 or NP_415613.1 or NP_416826.1. KEGG R04355; MetaNetX MNXR100912.
- NADP + (R)-3-Hydroxybutanoyl-[acyl-carrier protein] ⇌ H+ + NADPH + Acetoacetyl-ACP in the cytosol. (3R)-3-Hydroxybutanoyl-[acyl-carrier protein]:NADP+ oxidoreductase (EC 1.1.1.100), encoded by NP_414579.4 or NP_416216.5 or NP_416319.1 or NP_415611.1. KEGG R04533; MetaNetX MNXR94951.
- (R)-3-Hydroxybutanoyl-[acyl-carrier protein] → H2O + But-2-enoyl-[acyl-carrier protein] in the cytosol. (3R)-3-Hydroxybutanoyl-[acyl-carrier-protein] hydro-lyase (EC 4.2.1.59, 4.2.1.58, 4.2.1.60, 4.2.1.61), encoded by NP_414722.1 or NP_415474.1. KEGG R04428; MetaNetX MNXR94886.
- H+ + NADH + But-2-enoyl-[acyl-carrier protein] → NAD + Butyryl-ACP in the cytosol. Butyryl-[acyl-carrier protein]:malonyl-CoA C-acyltransferase(decarboxylating, oxoacyl- and enoyl-reducing) (EC 1.3.1.9), encoded by NP_414579.4 or NP_416216.5 or NP_416319.1 or NP_415804.1. KEGG R04429; MetaNetX MNXR108883.
- H+ + Butyryl-ACP + Malonyl-acyl-carrierprotein- → CO2 + 3-Oxohexanoyl-[acp] + ACP in the cytosol. butyryl-[acyl-carrier protein]:malonyl-[acyl-carrier-protein] C-acyltransferase (decarboxylating) (EC 2.3.1.180), encoded by NP_414579.4 or NP_416216.5 or NP_416319.1 or NP_415609.1 or NP_415613.1 or NP_416826.1. KEGG R04952; MetaNetX MNXR109245.
- NADP + D-3-Hydroxyhexanoyl-[acp] ⇌ H+ + NADPH + 3-Oxohexanoyl-[acp] in the cytosol. (3R)-3-Hydroxyhexanoyl-[acyl-carrier-protein]:NADP+ oxidoreductase (EC 1.1.1.100), encoded by NP_414579.4 or NP_416216.5 or NP_416319.1 or NP_415611.1. KEGG R04953; MetaNetX MNXR94952.
- (R)-3-Hydroxyacyl-[acyl-carrier protein] ⇌ H2O + But-2-enoyl-[acyl-carrier protein] in the cytosol. 3-hydroxyacyl-[acyl-carrier-protein] dehydratase (n-C4:0) (EC 4.2.1.59, 4.2.1.58, 4.2.1.60, 4.2.1.61), encoded by NP_414722.1 or NP_415474.1.
- D-3-Hydroxyhexanoyl-[acp] ⇌ H2O + (2E)-Hexenoyl-[acp] in the cytosol. (3R)-3-Hydroxybutanoyl-[acyl-carrier-protein] hydro-lyase (EC 4.2.1.59, 4.2.1.58, 4.2.1.60, 4.2.1.61), encoded by NP_414579.4 or NP_416216.5 or NP_416319.1 or NP_414722.1 or NP_415474.1. KEGG R04954; MetaNetX MNXR94887.
- H+ + NADH + (2E)-Hexenoyl-[acp] → NAD + Hexanoyl-ACP in the cytosol. Hexanoyl-[acyl-carrier protein]:malonyl-CoA C-acyltransferase(decarboxylating, oxoacyl- and enoyl-reducing) (EC 1.3.1.9), encoded by NP_414579.4 or NP_416216.5 or NP_416319.1 or NP_415804.1. KEGG R04955; MetaNetX MNXR109246.
- H+ + Hexanoyl-ACP + Malonyl-acyl-carrierprotein- → CO2 + 3-oxooctanoyl-acp + ACP in the cytosol. hexanoyl-[acyl-carrier protein]:malonyl-[acyl-carrier-protein] C-acyltransferase (decarboxylating) (EC 2.3.1.180), encoded by NP_414579.4 or NP_416216.5 or NP_416319.1 or NP_415609.1 or NP_415613.1 or NP_416826.1. KEGG R04957; MetaNetX MNXR109248.
- NADP + (R)-3-Hydroxyoctanoyl-[acyl-carrier protein] ⇌ H+ + NADPH + 3-oxooctanoyl-acp in the cytosol. (3R)-3-Hydroxyoctanoyl-[acyl-carrier-protein]:NADP+ oxidoreductase (EC 1.1.1.100), encoded by NP_414579.4 or NP_416216.5 or NP_416319.1 or NP_415611.1. KEGG R04536; MetaNetX MNXR94953.
- R-3-hydroxypalmitoyl-acyl-carrierprotein- ⇌ H2O + (2E)-Hexadecenoyl-[acp] in the cytosol. (3R)-3-Hydroxypalmitoyl-[acyl-carrier-protein] hydro-lyase (EC 4.2.1.59, 4.2.1.58, 4.2.1.60, 4.2.1.61), encoded by NP_414579.4 or NP_416216.5 or NP_416319.1 or NP_414722.1 or NP_415474.1. KEGG R04544; MetaNetX MNXR94881.
- H+ + NADH + (2E)-Hexadecenoyl-[acp] → NAD + hexadecanoyl-acp in the cytosol. Hexadecanoyl-[acyl-carrier protein]:malonyl-CoA C-acyltransferase(decarboxylating, oxoacyl- and enoyl-reducing) (EC 1.3.1.9), encoded by NP_414579.4 or NP_416216.5 or NP_416319.1 or NP_415804.1. KEGG R04969; MetaNetX MNXR109258.
- H+ + NADH + (2E)-Hexadecenoyl-[acp] → NAD + Palmitoyl-ACP in the cytosol. trans hexadecenoyl-[acp] reductase (EC 1.3.1.9), encoded by NP_415804.1.
- H+ + Malonyl-acyl-carrierprotein- + Palmitoyl-ACP → CO2 + ACP + 3-Oxooctadecanoyl-[acyl-carrier protein] in the cytosol. 3-oxoacyl-[acyl-carrier-protein] synthase (n-C18:0) (EC 2.3.1.41), encoded by NP_415613.1 or NP_416826.1.
- H+ + NADPH + 3-Oxooctadecanoyl-[acyl-carrier protein] ⇌ NADP + R-3-Hydroxyoctadecanoyl-acyl-carrierprotein- in the cytosol. 3-oxoacyl-[acyl-carrier-protein] reductase (n-C18:0) (EC 1.1.1.100), encoded by NP_415611.1.
- R-3-Hydroxyoctadecanoyl-acyl-carrierprotein- → H2O + trans-octadec-2-enoyl-[acyl-carrier protein] in the cytosol. 3-hydroxyacyl-[acyl-carrier-protein] dehydratase (n-C18:0) (EC 4.2.1.59, 4.2.1.58, 4.2.1.60, 4.2.1.61), encoded by NP_414722.1 or NP_415474.1. KEGG R07764; MetaNetX MNXR94883.
- (R)-3-Hydroxyoctanoyl-[acyl-carrier protein] → H2O + (2E)-Octenoyl-[acp] in the cytosol. (3R)-3-Hydroxybutanoyl-[acyl-carrier-protein] hydro-lyase (EC 4.2.1.59, 4.2.1.58, 4.2.1.60, 4.2.1.61), encoded by NP_414579.4 or NP_416216.5 or NP_416319.1 or NP_414722.1 or NP_415474.1. KEGG R04537; MetaNetX MNXR94888.
- H+ + NADH + (2E)-Octenoyl-[acp] → NAD + Octanoyl-ACP in the cytosol. Octanoyl-[acyl-carrier protein]:malonyl-CoA C-acyltransferase(decarboxylating, oxoacyl- and enoyl-reducing) (EC 1.3.1.9), encoded by NP_414579.4 or NP_416216.5 or NP_416319.1 or NP_415804.1. KEGG R04958; MetaNetX MNXR109249.
- H+ + Octanoyl-ACP + Malonyl-acyl-carrierprotein- → CO2 + 3-oxodecanoyl-acp + ACP in the cytosol. Octanoyl-[acyl-carrier protein]:malonyl-[acyl-carrier-protein] C-acyltransferase (decarboxylating) (EC 2.3.1.180), encoded by NP_414579.4 or NP_416216.5 or NP_416319.1 or NP_415609.1 or NP_415613.1 or NP_416826.1. KEGG R04960; MetaNetX MNXR109251.
- H+ + NADPH + 3-oxodecanoyl-acp → NADP + (R)-3-Hydroxydecanoyl-[acyl-carrier protein] in the cytosol. (3R)-3-Hydroxydecanoyl-[acyl-carrier-protein]:NADP+ oxidoreductase (EC 1.1.1.100), encoded by NP_414579.4 or NP_416216.5 or NP_416319.1 or NP_415611.1. KEGG R04534; MetaNetX MNXR94941.
- (R)-3-Hydroxydecanoyl-[acyl-carrier protein] ⇌ H2O + (2E)-Decenoyl-[acp] in the cytosol. (3R)-3-Hydroxybutanoyl-[acyl-carrier-protein] hydro-lyase (EC 4.2.1.59, 4.2.1.58, 4.2.1.60, 4.2.1.61), encoded by NP_414579.4 or NP_416216.5 or NP_416319.1 or NP_414722.1 or NP_415474.1. KEGG R04535; MetaNetX MNXR94876.
- H+ + NADH + (2E)-Decenoyl-[acp] → NAD + Decanoyl-ACP in the cytosol. Decanoyl-[acyl-carrier protein]:malonyl-CoA C-acyltransferase(decarboxylating, oxoacyl- and enoyl-reducing) (EC 1.3.1.9), encoded by NP_414579.4 or NP_416216.5 or NP_416319.1 or NP_415804.1. KEGG R04961; MetaNetX MNXR109252.
- H+ + Decanoyl-ACP + Malonyl-acyl-carrierprotein- → CO2 + 3-oxododecanoyl-acp + ACP in the cytosol. Decanoyl-[acyl-carrier protein]:malonyl-[acyl-carrier-protein] C-acyltransferase (decarboxylating) (EC 2.3.1.180), encoded by NP_414579.4 or NP_416216.5 or NP_416319.1 or NP_415609.1 or NP_415613.1 or NP_416826.1. KEGG R04963; MetaNetX MNXR109254.
- NADP + D-3-Hydroxydodecanoyl-[acp] ⇌ H+ + NADPH + 3-oxododecanoyl-acp in the cytosol. (3R)-3-Hydroxydodecanoyl-[acyl-carrier-protein]:NADP+ oxidoreductase (EC 1.1.1.100), encoded by NP_414579.4 or NP_416216.5 or NP_416319.1 or NP_415611.1. KEGG R04964; MetaNetX MNXR94942.
- HMA ⇌ H2O + (2E)-Tetradecenoyl-[acp] in the cytosol. (3R)-3-Hydroxypalmitoyl-[acyl-carrier-protein] hydro-lyase (EC 4.2.1.59, 4.2.1.58, 4.2.1.60, 4.2.1.61), encoded by NP_414579.4 or NP_416216.5 or NP_416319.1 or NP_414722.1 or NP_415474.1. KEGG R04568; MetaNetX MNXR94879.
- H+ + NADH + (2E)-Tetradecenoyl-[acp] → NAD + Myristoyl-ACP in the cytosol. Tetradecanoyl-[acyl-carrier protein]:malonyl-CoA C-acyltransferase(decarboxylating, oxoacyl- and enoyl-reducing) (EC 1.3.1.9), encoded by NP_414579.4 or NP_416216.5 or NP_416319.1 or NP_415804.1. KEGG R04966; MetaNetX MNXR109255.
- H+ + Myristoyl-ACP + Malonyl-acyl-carrierprotein- → CO2 + 3-oxohexadecanoyl-acp + ACP in the cytosol. Tetradecanoyl-[acyl-carrier protein]:malonyl-[acyl-carrier-protein] C-acyltransferase (decarboxylating) (EC 2.3.1.180), encoded by NP_414579.4 or NP_416216.5 or NP_416319.1 or NP_415609.1 or NP_415613.1 or NP_416826.1. KEGG R04968; MetaNetX MNXR109257.
- NADP + R-3-hydroxypalmitoyl-acyl-carrierprotein- ⇌ H+ + NADPH + 3-oxohexadecanoyl-acp in the cytosol. (3R)-3-Hydroxypalmitoyl-[acyl-carrier-protein]:NADP+ oxidoreductase (EC 1.1.1.100), encoded by NP_414579.4 or NP_416216.5 or NP_416319.1 or NP_415611.1. KEGG R04543; MetaNetX MNXR94946.
- H+ + NADH + trans-2,3-Dehydroacyl-[acyl-carrier protein] → NAD + Acyl-[acyl-carrier protein] in the cytosol. acyl-[acyl-carrier-protein]:NAD+ oxidoreductase (EC 1.3.1.9), encoded by NP_415804.1. KEGG R01403; MetaNetX MNXR106970.
- R-3-hydroxypalmitoyl-acyl-carrierprotein- ⇌ H2O + 2-Hexadecenoyl-[acyl-carrier protein] in the cytosol. (3R)-3-Hydroxypalmitoyl-[acyl-carrier protein] hydro-lyase (EC 4.2.1.59, 4.2.1.58, 4.2.1.60, 4.2.1.61), encoded by NP_414722.1 or NP_415474.1.
- H+ + NADH + (2E)-Octadecenoyl-[acp] → NAD + Stearoyl-[acyl-carrier protein] in the cytosol. rxn07579 (EC 1.3.1.9), encoded by NP_415804.1. KEGG R07765; MetaNetX MNXR111353.
- H+ + Malonyl-acyl-carrierprotein- + cis-dec-3-enoyl-[acyl-carrier protein] → CO2 + ACP + 3-oxo-cis-dodec-5-enoyl-[acyl-carrier protein] in the cytosol. 3-oxoacyl-[acyl-carrier-protein] synthase (n-C12:1) (EC 2.3.1.41), encoded by NP_415613.1 or NP_416826.1.
- H+ + NADPH + 3-oxo-cis-dodec-5-enoyl-[acyl-carrier protein] ⇌ NADP + (R)-3-hydroxy-cis-dodec-5-enoyl-[acyl-carrier protein] in the cytosol. 3-oxoacyl-[acyl-carrier-protein] reductase (n-C12:1) (EC 1.1.1.100), encoded by NP_415611.1.
- (R)-3-hydroxy-cis-dodec-5-enoyl-[acyl-carrier protein] → H2O + trans-3-cis-5-dodecenoyl-[acyl-carrier protein] in the cytosol. 3-hydroxyacyl-[acyl-carrier-protein] dehydratase (n-C12:1) (EC 4.2.1.59, 4.2.1.58, 4.2.1.60, 4.2.1.61), encoded by NP_414722.1 or NP_415474.1.
- H+ + NADH + trans-3-cis-5-dodecenoyl-[acyl-carrier protein] ⇌ NAD + cis-dodec-5-enoyl-[acyl-carrier protein] in the cytosol. enoyl-[acyl-carrier-protein] reductase (NADH) (n-C12:1) (EC 1.3.1.9), encoded by NP_415804.1.
- H+ + Malonyl-acyl-carrierprotein- + cis-dodec-5-enoyl-[acyl-carrier protein] → CO2 + ACP + 3-oxo-cis-myristol-7-eoyl-[acyl-carrier protein] in the cytosol. 3-oxoacyl-[acyl-carrier-protein] synthase (n-C14:1) (EC 2.3.1.41), encoded by NP_415613.1 or NP_416826.1.
- H+ + NADPH + 3-oxo-cis-myristol-7-eoyl-[acyl-carrier protein] ⇌ NADP + (R)-3-hydroxy-cis-myristol-7-eoyl-[acyl-carrier protein] in the cytosol. 3-oxoacyl-[acyl-carrier-protein] reductase (n-C14:1) (EC 1.1.1.100), encoded by NP_415611.1.
- (R)-3-hydroxy-cis-myristol-7-eoyl-[acyl-carrier protein] → H2O + trans-3-cis-7-myristoleoyl-[acyl-carrier protein] in the cytosol. 3-hydroxyacyl-[acyl-carrier-protein] dehydratase (n-C14:1) (EC 4.2.1.59, 4.2.1.58, 4.2.1.60, 4.2.1.61), encoded by NP_414722.1 or NP_415474.1.
- H+ + NADH + trans-3-cis-7-myristoleoyl-[acyl-carrier protein] ⇌ NAD + Tetradecenoyl-ACP in the cytosol. enoyl-[acyl-carrier-protein] reductase (NADH) (n-C14:1) (EC 1.3.1.9), encoded by NP_415804.1.
- H+ + Malonyl-acyl-carrierprotein- + Tetradecenoyl-ACP → CO2 + ACP + 3-oxo-cis-palm-9-eoyl-[acyl-carrier protein] in the cytosol. 3-oxoacyl-[acyl-carrier-protein] synthase (n-C16:1) (EC 2.3.1.41), encoded by NP_415613.1 or NP_416826.1.
- H+ + NADPH + 3-oxo-cis-palm-9-eoyl-[acyl-carrier protein] ⇌ NADP + (R)-3-hydroxy-cis-palm-9-eoyl-[acyl-carrier protein] in the cytosol. 3-oxoacyl-[acyl-carrier-protein] reductase (n-C16:1) (EC 1.1.1.100), encoded by NP_415611.1.
- (R)-3-hydroxy-cis-palm-9-eoyl-[acyl-carrier protein] → H2O + trans-3-cis-9-palmitoleoyl-[acyl-carrier protein] in the cytosol. 3-hydroxyacyl-[acyl-carrier-protein] dehydratase (n-C16:1) (EC 4.2.1.59, 4.2.1.58, 4.2.1.60, 4.2.1.61), encoded by NP_414722.1 or NP_415474.1.
- H+ + NADH + trans-3-cis-9-palmitoleoyl-[acyl-carrier protein] ⇌ NAD + Hexadecenoyl-ACP in the cytosol. enoyl-[acyl-carrier-protein] reductase (NADH) (n-C16:1) (EC 1.3.1.9), encoded by NP_415804.1.
- H+ + Malonyl-acyl-carrierprotein- + Hexadecenoyl-ACP → CO2 + ACP + 3-oxo-cis-vacc-11-enoyl-[acyl-carrier protein] in the cytosol. 3-oxoacyl-[acyl-carrier-protein] synthase (n-C18:1) (EC 2.3.1.41), encoded by NP_415613.1 or NP_416826.1.
- H+ + NADPH + 3-oxo-cis-vacc-11-enoyl-[acyl-carrier protein] ⇌ NADP + (R)-3-hydroxy-cis-vacc-11-enoyl-[acyl-carrier protein] in the cytosol. 3-oxoacyl-[acyl-carrier-protein] reductase (n-C18:1) (EC 1.1.1.100), encoded by NP_415611.1.
- (R)-3-hydroxy-cis-vacc-11-enoyl-[acyl-carrier protein] → H2O + trans-3-cis-11-vacceoyl-[acyl-carrier protein] in the cytosol. 3-hydroxyacyl-[acyl-carrier-protein] dehydratase (n-C18:1) (EC 4.2.1.59, 4.2.1.58, 4.2.1.60, 4.2.1.61), encoded by NP_414722.1 or NP_415474.1.
- H+ + NADH + trans-3-cis-11-vacceoyl-[acyl-carrier protein] ⇌ NAD + Octadecenoyl-ACP in the cytosol. enoyl-[acyl-carrier-protein] reductase (NADH) (n-C18:1) (EC 1.3.1.9), encoded by NP_415804.1.
- H+ + Acetyl-CoA + Malonyl-acyl-carrierprotein- → CO2 + CoA + Acetoacetyl-ACP in the cytosol. beta-ketoacyl-ACP synthase (2) (EC 2.3.1.180), encoded by NP_415609.1. KEGG R10707; MetaNetX MNXR100913.
- 12 H+ + 8 NADPH + 4 Malonyl-acyl-carrierprotein- + Iso-C6:0 ACP → 4 H2O + 4 CO2 + 8 NADP + 4 ACP + Iso-C14:0 ACP in the cytosol. b-ketoacyl synthetase (Iso-C14:0) (EC 2.3.1.41), encoded by NP_415613.1 or NP_416826.1.
- 12 H+ + 8 NADPH + 4 Malonyl-acyl-carrierprotein- + Iso-C7:0 ACP → 4 H2O + 4 CO2 + 8 NADP + 4 ACP + iso-C15:0 ACP in the cytosol. b-ketoacyl synthetase (Iso-C15:0) (EC 2.3.1.41), encoded by NP_415613.1 or NP_416826.1.
- 15 H+ + 10 NADPH + 5 Malonyl-acyl-carrierprotein- + Fatty Acid (n-C5:0 ACP) → 5 H2O + 5 CO2 + 10 NADP + 5 ACP + pentadecanoyl-ACP (n-C15:0ACP) in the cytosol. b-ketoacyl synthetase (C15:0) (EC 2.3.1.41), encoded by NP_415613.1 or NP_416826.1.
- 15 H+ + 10 NADPH + 5 Malonyl-acyl-carrierprotein- + Iso-C6:0 ACP → 5 H2O + 5 CO2 + 10 NADP + 5 ACP + Iso-C16:0 ACP in the cytosol. b-ketoacyl synthetase (Iso-C16:0) (EC 2.3.1.41), encoded by NP_415613.1 or NP_416826.1.
- 18 H+ + 12 NADPH + 6 Malonyl-acyl-carrierprotein- + Fatty Acid (n-C5:0 ACP) → 6 H2O + 6 CO2 + 12 NADP + 6 ACP + heptadecanoyl-ACP (n-C17:0ACP) in the cytosol. b-ketoacyl synthetase (C17:0) (EC 2.3.1.41), encoded by NP_415613.1 or NP_416826.1.
- H+ + Malonyl-acyl-carrierprotein- → CO2 + Acetyl-ACP in the cytosol. MALONYL-ACPDECARBOX-RXN (EC 2.3.1.41), encoded by NP_415613.1 or NP_416826.1.

Genes: NP_414579.4, NP_416216.5, NP_416319.1, NP_415804.1, NP_414722.1, NP_415474.1, NP_415611.1, NP_415609.1, NP_415613.1, NP_416826.1